# Cardiolipin Biosynthesis CL(a-13:0/i-12:0/a-25:0/i-19:0)[rac] (SMP0375584)

Organism: Homo sapiens
Category: Metabolite Pathway / Metabolic

## Description
Cardiolipin (CL) is an important component of the inner mitochondrial membrane where it constitutes about 20% of the total lipid composition. It is essential for the optimal function of numerous enzymes that are involved in mitochondrial energy metabolism (Wikipedia). Cardiolipin biosynthesis occurs mainly in the mitochondria, but there also exists an alternative synthesis route for CDP-diacylglycerol that takes place in the endoplasmic reticulum. This second route may supplement this pathway. All membrane-localized enzymes are coloured dark green in the image. First, dihydroxyacetone phosphate (or glycerone phosphate) from glycolysis is used by the cytosolic enzyme glycerol-3-phosphate dehydrogenase [NAD(+)] to synthesize sn-glycerol 3-phosphate. Second, the mitochondrial outer membrane enzyme glycerol-3-phosphate acyltransferase esterifies an acyl-group to the sn-1 position of sn-glycerol 3-phosphate to form 1-acyl-sn-glycerol 3-phosphate (lysophosphatidic acid or LPA). Third, the enzyme 1-acyl-sn-glycerol-3-phosphate acyltransferase converts LPA into phosphatidic acid (PA or 1,2-diacyl-sn-glycerol 3-phosphate) by esterifying an acyl-group to the sn-2 position of the glycerol backbone. PA is then transferred to the inner mitochondrial membrane to continue cardiolipin synthesis. Fourth, magnesium-dependent phosphatidate cytidylyltransferase catalyzes the conversion of PA into CDP-diacylglycerol. Fifth, CDP-diacylglycerol--glycerol-3-phosphate 3-phosphatidyltransferase synthesizes phosphatidylglycerophosphate (PGP). Sixth, phosphatidylglycerophosphatase and protein-tyrosine phosphatase dephosphorylates PGP to form phosphatidylglycerol (PG). Last, cardiolipin synthase catalyzes the synthesis of cardiolipin by transferring a phosphatidyl group from a second CDP-diacylglycerol to PG. It requires a divalent metal cation cofactor.

## Reactions among these elements
1. Dihydroxyacetone phosphate + NADH => Glycerol 3-phosphate + NAD; enzyme: Glycerol-3-phosphate dehydrogenase [NAD(+)], cytoplasmic (GPD1)
2. Anteisotridecanoyl-CoA + Glycerol 3-phosphate => Coenzyme A + LysoPA(a-13:0/0:0); enzyme: Glycerol-3-phosphate acyltransferase (GPAM)
3. LysoPA(a-13:0/0:0) + Isododecanoyl-CoA => PA(a-13:0/i-12:0) + Coenzyme A; enzyme: 1-Acyl-sn-glycerol-3-phosphate acyltransferase epsilon (AGPAT5)
4. Cytidine triphosphate + PA(a-13:0/i-12:0) => Pyrophosphate + CDP-DG(a-13:0/i-12:0); enzyme: Phosphatidate cytidylyltransferase 2 (CDS2)
5. CDP-DG(a-13:0/i-12:0) + Glycerol 3-phosphate => PGP(a-13:0/i-12:0) + Cytidine monophosphate; enzyme: CDP-diacylglycerol--glycerol-3-phosphate 3-phosphatidyltransferase, mitochondrial (PGS1)

## Proteins
Glycerol-3-phosphate dehydrogenase [NAD(+)], cytoplasmic (GPD1, P21695); 1-Acyl-sn-glycerol-3-phosphate acyltransferase epsilon (AGPAT5, Q9NUQ2); Phosphatidate cytidylyltransferase 2 (CDS2, O95674); CDP-diacylglycerol--glycerol-3-phosphate 3-phosphatidyltransferase, mitochondrial (PGS1, Q32NB8); Phosphatidylglycerophosphatase and protein-tyrosine phosphatase 1 (PTPMT1, Q8WUK0); Cardiolipin synthase (CRLS1, Q9UJA2); Glycerol-3-phosphate acyltransferase

## Genes in the diagram
GPAM

## Metabolites
Anteisotridecanoyl-CoA; CDP-DG(a-13:0/i-12:0); CDP-DG(a-25:0/i-19:0); Coenzyme A; Cytidine monophosphate; Cytidine triphosphate; Dihydroxyacetone phosphate; Glycerol 3-phosphate; Hydrogen Ion; Isododecanoyl-CoA; LysoPA(a-13:0/0:0); NAD; NADH; PA(a-13:0/i-12:0); PG(16:0/16:0); PGP(a-13:0/i-12:0); Phosphate; Pyrophosphate; Water

## References
PMID 16678169, PMID 21173190, PMID 22409430, PMID 18238778, PMID 24549054, PMID 7772607, PMID 14702039, PMID 17974005